Pyrimidine catabolism in Listeria monocytogenes J0161, FSL R2-499
Subsystem of AGORA 1.03 Listeria monocytogenes J0161, FSL R2-499, a genome-scale metabolic model of Listeria monocytogenes J0161, FSL R2-499. It holds 11 reactions and 5 genes.

1. DCMP Deaminase, EC 3.5.4.12
   dCMP + H2O + H+ <-> dUMP + Ammonium  (cytosol)
   Genes: 393130.11.peg.1529

2. 5-Nucleotidase (dUMP), EC 3.1.3.5, 3.1.3.89
   dUMP + H2O -> Deoxyuridine + phosphate  (cytosol)
   Genes: 393130.11.peg.143

3. DUTP Diphosphatase, EC 3.6.1.-, 3.6.1.23, 3.6.1.9
   dUTP + H2O -> dUMP + H+ + Diphosphate  (cytosol)
   Genes: 393130.11.peg.1736

4. 5-Nucleotidase (UMP), EC 3.1.3.5
   H2O + UMP -> phosphate + Uridine  (cytosol)
   Genes: 393130.11.peg.143

5. Pyrimidine-Nucleoside Phosphorylase (Uracil), EC 2.4.2.2, 2.4.2.3
   phosphate + Uridine <-> alpha-D-Ribose 1-phosphate + uracil  (cytosol)
   Genes: 393130.11.peg.2043

6. pyrimidine nucleoside phosphorylase cytosine
   cytosine + alpha-D-Ribose 1-phosphate <-> Cytidine + phosphate  (cytosol)
   Genes: 393130.11.peg.2043

7. Cytidine Deaminase, EC 3.5.4.5
   Cytidine + H2O + H+ -> Ammonium + Uridine  (cytosol)
   Genes: 393130.11.peg.1508

8. 5-Nucleotidase (dCMP), EC 3.1.3.5, 3.1.3.89
   dCMP + H2O -> Deoxycytidine + phosphate  (cytosol)
   Genes: 393130.11.peg.143

9. Deoxycytidine Deaminase, EC 3.5.4.5
   Deoxycytidine + H2O + H+ -> Deoxyuridine + Ammonium  (cytosol)
   Genes: 393130.11.peg.1508

10. 5-Nucleotidase (CMP), EC 3.1.3.5, 3.1.3.91
   CMP + H2O -> Cytidine + phosphate  (cytosol)
   Genes: 393130.11.peg.143

11. 5-Nucleotidase (dTMP), EC 3.1.3.35, 3.1.3.5, 3.1.3.89
   dTMP + H2O -> phosphate + Thymidine  (cytosol)
   Genes: 393130.11.peg.143